A KEGG organism pathway
Organism: Staphylococcus aureus subsp. aureus MW2 (CA-MRSA) (Prokaryotes > Bacteria > Bacilli > Staphylococcus)
Derived from the reference map by orthology, which does not show that the pathway is active here.

Reactions:
- Succinate + Quinone => Fumarate + Hydroquinone. Quinone + Succinate <=> Hydroquinone + Fumarate (R02164, EC 1.3.5.1). Catalysed by succinate dehydrogenase flavoprotein subunit: sdhA (MW1031); succinate dehydrogenase iron-sulfur subunit: sdhB (MW1032); succinate dehydrogenase cytochrome b subunit: sdhC (MW1030).

Other genes on the map:
- ORFID:MW0823 (MW0823): hypothetical protein, similar to NADH dehydrogenase [K03885; EC 1.6.5.9]
- ctaB (MW0999): ORFID:MW0999; cytochrome caa3 oxidase (assembly factor) homolog [K02257; EC 2.5.1.141]
- ORFID:MW0998 (MW0998): hypothetical protein, similar to heme synthase [K02259; EC 1.17.99.9]
- ORFID:MW0941 (MW0941): hypothetical protein, similar to quinol oxidase polypeptide IV QoxD [K02829; EC 7.1.1.5]
- qoxC (MW0942): Quinol oxidase polypeptide III QoxC [K02828; EC 7.1.1.5]
- qoxB (MW0943): Quinol oxidase polypeptide I QoxB [K02827; EC 7.1.1.5]
- ORFID:MW0944 (MW0944): hypothetical protein, similar to quinol oxidase polypeptide II QoxA [K02826; EC 7.1.1.5]
- ORFID:MW0968 (MW0968): cytochrome D ubiquinol oxidase subunit 1 homolog [K00425; EC 7.1.1.7]
- ORFID:MW0969 (MW0969): cytochrome D ubiquinol oxidase subunit II homolog [K00426; EC 7.1.1.7]
- atpA (MW2029): ATP synthase alpha chain [K02111; EC 7.1.2.2, 7.2.2.1]
- atpD (MW2027): ATP synthase beta chain [K02112; EC 7.1.2.2, 7.2.2.1]
- atpG (MW2028): ATP synthase gamma chain [K02115]
- atpH (MW2030): ATP synthase delta chain [K02113]
- atpC (MW2026): FoF1-ATP synthase epsilon subunit [K02114]
- atpB (MW2033): ATP synthase A chain [K02108]
- atpF (MW2031): ATP synthase B chain [K02109]
- atpE (MW2032): ATP synthase C chain [K02110]
- MW1860: manganese-dependent inorganic pyrophosphatase [K15986; EC 3.6.1.1]

The pathway described above: Oxidative phosphorylation - Staphylococcus aureus subsp. aureus MW2 (CA-MRSA)
KEGG pathway sam00190
Class: Metabolism > Energy metabolism

Modules complete in this genome:
- Cytochrome aa3-600 menaquinol oxidase (M00416)
- F-type ATPase, prokaryotes and chloroplasts (M00157)
